MegaModel for ASV00903 from 7 GCFs (ModelSEED/ProjectNotebooks): Cysteine Metabolism
Organism: an organism or community that the file does not name
3 reactions and 4 genes.
The model file names no subsystems; reactions are grouped by the subsystem or pathway that their identifiers have in BiGG, VMH, KEGG or MetaCyc, so a group may be only a fragment of its pathway.

1. Alanyl Aminopeptidase (Cys-Gly) (AMPTASECG), EC 3.4.11.1, 3.4.11.2, 3.4.11.23, 3.4.13.-, 3.4.13.18
   L-cysteinylglycine + Water → L-cysteine + Glycine  (cytosol)
   Genes: LCK_RS05850 or LCK_RS05245 or LCK_RS02405

2. Cysteine Desulfhydrase (CYSDS), EC 4.4.1.1
   L-cysteine + Water → Hydrogen sulfide + Ammonium + Pyruvate  (cytosol)
   Genes: LCK_RS07555

3. 3, 5-Bisphosphate Nucleotidase (BPNT), EC 3.1.3.7, 3.1.3.97
   Water + adenosine 3,5-bismonophosphate(4-) → AMP + hydrogenphosphate  (cytosol)